One subsystem of Generated by homology with MetaCyc database (JunGeng/Microbiota-D3), a genome-scale metabolic model of Streptococcus gordonii str. Challis substr. CH1: 4 reactions and 3 genes.

reaction | equation | compartment | EC | gene rule | PMID
isopentenyl-diphosphate Delta-isomerase;isopentenyl-diphosphate delta-isomerase;isopentenyl diphosphate isomerase;isopentenyl pyrophosphate isomerase;IPP isomerase | isopentenyl diphosphate <-> dimethylallyl diphosphate | system | 5.3.3.2 | WP_125402432.1 | -
acetyl-CoA C-acetyltransferase;acetoacetyl-CoA thiolase;acetyl-CoA acetyltransferase;acetoacetyl-CoA beta-ketothiolase | 2 acetyl-CoA <-> acetoacetyl-CoA + CoA | system | 2.3.1.9 | WP_011999774.1 | -
hydroxymethylglutaryl CoA synthase;hydroxymethylglutaryl-CoA synthase;hydroxymethyl glutaryl-CoA synthase | acetoacetyl-CoA + acetyl-CoA + H2O <-> (S)-3-hydroxy-3-methylglutaryl-CoA + CoA + H+ | system | 2.3.3.10 | WP_011999775.1 | -
3-hydroxy-3-methylglutaryl-CoA reductase;3-hydroxy-3-methylglutaryl coenzyme A reductase;3-hydroxy-3-methylglutaryl-coenzyme A reductase;hydroxymethylglutaryl-CoA reductase;3-hydroxy-3methylglutary-CoA reductase | CoA + (R)-mevalonate + 2 NADP+ <-> (S)-3-hydroxy-3-methylglutaryl-CoA + 2 NADPH + 2 H+ | system | 1.1.1.34 | WP_011999774.1 | -

Genes: WP_125402432.1, WP_011999775.1, WP_011999774.1

Subsystem: mevalonate pathway II (archaea)